Amino sugar and nucleotide sugar metabolism in Streptomyces coelicolor A3(2)
Subsystem of KBase model GCF_000203835.1, a genome-scale metabolic model of Streptomyces coelicolor A3(2). It holds 11 reactions and 22 genes.
The model file names no subsystems; reactions are grouped by the subsystem or pathway that their identifiers have in BiGG, VMH, KEGG or MetaCyc, so a group may be only a fragment of its pathway.

reaction | equation | compartment | EC | gene rule | PMID
N-Acetyl-D-glucosamine-6-phosphate amidohydrolase | H2O + N-Acetyl-D-glucosamine 6-phosphate <-> Acetate + D-Glucosamine phosphate | cytosol | 3.5.1.25 | SCO4284 | -
D-glucosamine-6-phosphate aminohydrolase (ketol isomerizing) | H2O + D-Glucosamine phosphate -> NH3 + D-fructose-6-phosphate | cytosol | 3.5.99.6 | SCO5236 or SCO1042 | -
D-Glucosamine 1-phosphate 1,6-phosphomutase | D-Glucosamine1-phosphate <-> D-Glucosamine phosphate | cytosol | 5.4.2.10 | SCO4736 | -
phosphoenolpyruvate:N-acetyl-D-mannosamine C-(1-carboxyvinyl)transferase (phosphate-hydrolysing, 2-carboxy-2-oxoethyl-forming) | H2O + Phosphoenolpyruvate + N-Acetyl-D-mannosamine -> Phosphate + Neu5Ac | cytosol | 2.5.1.56, 4.1.3.19 | SCO4881 | -
CTP:N-acetylneuraminate cytidylyltransferase | CTP + Neu5Ac -> PPi + H+ + CMP-N-acetylneuraminate | cytosol | 2.7.7.43 | SCO4880 | -
UDP-N-acetylmuramate:NADP+ oxidoreductase | NADP + UDP-MurNAc <-> NADPH + H+ + UDP-N-acetylglucosamine enolpyruvate | cytosol | 1.1.1.158, 1.3.1.98 | SCO4643 | -
Phosphoenolpyruvate:UDP-N-acetyl-D-glucosamine 1-carboxyvinyl-transferase | UDP-N-acetylglucosamine + Phosphoenolpyruvate <-> Phosphate + UDP-N-acetylglucosamine enolpyruvate | cytosol | 2.5.1.7 | SCO2949 and SCO5998 | -
chitobiose N-acetylglucosaminohydrolase | H2O + Chitobiose -> 2 N-Acetyl-D-glucosamine | cytosol | 3.2.1.52 | SCO6032 and SCO2943 and SCO0534 and SCO6300 and SCO5235 and SCO2758 | -
Acetyl-CoA:D-glucosamine-1-phosphate N-acetyltransferase | Acetyl-CoA + D-Glucosamine1-phosphate -> CoA + H+ + N-Acetyl-D-glucosamine1-phosphate | cytosol | 2.3.1.157 | SCO3039 and SCO3122 | -
UTP:N-acetyl-alpha-D-glucosamine-1-phosphate uridylyltransferase | UTP + N-Acetyl-D-glucosamine1-phosphate <-> PPi + UDP-N-acetylglucosamine | cytosol | 2.7.7.23 | SCO3039 and SCO3122 | -
UDP-N-acetyl-D-glucosamine 4-epimerase | UDP-N-acetylglucosamine <-> UDP-N-acetyl-D-galactosamine | cytosol | 5.1.3.2, 5.1.3.7 | SCO1896 and SCO2988 and SCO0395 and SCO0070 and SCO3137 | -

Genes: SCO4880, SCO1896, SCO2988, SCO0395, SCO0070, SCO3137, SCO4284, SCO4881, SCO5236, SCO1042, SCO4643, SCO2949, SCO5998, SCO6032, SCO2943, SCO0534, SCO6300, SCO5235, SCO2758, SCO3039, SCO3122, SCO4736